D-galactose degradation I (Leloir pathway) in Faecalibacterium taiwanense
Subsystem of faecalibacterium_taiwanense (brovolia/bacmodel), a genome-scale metabolic model of Faecalibacterium taiwanense. It holds 14 reactions and 5 genes.

1. UDPglucose 4-epimerase, EC 5.1.3.2
   UDP-glucose ⇌ UDP-galactose  (cytosol)
   Genes: scaffold9_size116222_9

2. UDPglucose:alpha-D-galactose-1-phosphate uridylyltransferase, EC 2.7.7.12
   UDP-glucose + D-Galactose 1-phosphate ⇌ Glucose-1-phosphate + UDP-galactose  (cytosol)
   Genes: scaffold7_size177181_17

3. alpha-D-Glucose 1-phosphate 1,6-phosphomutase, EC 5.4.2.2
   Glucose-1-phosphate ⇌ D-glucose-6-phosphate  (cytosol)
   Genes: scaffold2_size492260_259

4. alpha-D-glucose 1,6-phosphomutase, EC 5.4.2.2
   Glucose-1-phosphate ⇌ beta-D-Glucose 6-phosphate  (cytosol)
   Genes: scaffold2_size492260_259

5. UDP-N-acetyl-D-glucosamine 4-epimerase, EC 5.1.3.7
   UDP-N-acetylglucosamine ⇌ UDP-N-acetyl-D-galactosamine  (cytosol)
   Genes: scaffold9_size116222_9

6. D-Ribose 1,5-phosphomutase, EC 5.4.2.7
   Ribose 1-phosphate ⇌ ribose-5-phosphate  (cytosol)
   Genes: scaffold2_size492260_242 or scaffold2_size492260_259

7. D-glucose 1-epimerase, EC 5.1.3.3
   D-Glucose ⇌ beta-D-Glucose  (cytosol)
   Genes: scaffold9_size116222_10

8. dTDPglucose 4-epimerase, EC 5.1.3.2
   dTDPglucose ⇌ dTDP-galactose  (cytosol)
   Genes: scaffold9_size116222_9

9. alpha-D-Hexose 1-phosphate 1,6-phosphomutase, EC 5.4.2.2
   alpha-D-Hexose 1-phosphate ⇌ alpha-D-Hexose 6-phosphate  (cytosol)
   Genes: scaffold2_size492260_259

10. aldose-1-epimerase, EC 5.1.3.3
   beta D-Galactose ⇌ Galactose  (cytosol)
   Genes: scaffold9_size116222_10

11. ATP:D-galactose 1-phosphotransferase, EC 2.7.1.6
   ATP + Galactose → H+ + ADP + D-Galactose 1-phosphate  (cytosol)

12. D-Ribose 1,5-phosphomutase, EC 5.4.2.7
   Ribose 1-phosphate ⇌ alpha-D-Ribose 5-phosphate  (cytosol)
   Genes: scaffold2_size492260_242 or scaffold2_size492260_259

13. ATP:D-galactose 1-phosphotransferase, EC 2.7.1.6
   ATP + beta D-Galactose → H+ + ADP + D-Galactose 1-phosphate  (cytosol)

14. ATP:D-galactose 1-phosphotransferase, EC 2.7.1.6
   ATP + alpha-D-Galactose → H+ + ADP + D-Galactose 1-phosphate  (cytosol)

Genes: scaffold9_size116222_9, scaffold7_size177181_17, scaffold2_size492260_259, scaffold2_size492260_242, scaffold9_size116222_10